Organism: Homo sapiens

## Associated metabolites
PA(18:3(6Z,9Z,12Z)/20:4(5Z,8Z,11Z,14Z)-OH(19S)); PA(18:3(6Z,9Z,12Z)/20:4(5Z,8Z,11Z,14Z)-OH(20)); PA(18:3(6Z,9Z,12Z)/20:4(6E,8Z,11Z,13E)-2OH(5S,15S)); PA(18:3(6Z,9Z,12Z)/20:4(6E,8Z,11Z,14Z)+=O(5)); PA(18:3(6Z,9Z,12Z)/20:4(6E,8Z,11Z,14Z)-OH(5S)); PA(18:3(6Z,9Z,12Z)/20:4(6Z,8E,10E,14Z)-2OH(5S,12R)); PA(18:3(6Z,9Z,12Z)/20:4(7E,9E,11Z,13E)-3OH(5S,6R,15S)); PA(18:3(6Z,9Z,12Z)/20:4(8Z,11Z,14Z,17Z)); PA(18:3(6Z,9Z,12Z)/20:4(8Z,11Z,14Z,17Z)-2OH(5S,6R)); PA(18:3(6Z,9Z,12Z)/20:5(5Z,8Z,10E,14Z,17Z)-OH(12)); PA(18:3(6Z,9Z,12Z)/20:5(5Z,8Z,11Z,14Z,16E)-OH(18)); PA(18:3(6Z,9Z,12Z)/20:5(5Z,8Z,11Z,14Z,16E)-OH(18R)); PA(18:3(6Z,9Z,12Z)/20:5(5Z,8Z,11Z,14Z,17Z)); PA(18:3(6Z,9Z,12Z)/20:5(6E,8Z,11Z,14Z,17Z)-OH(5)); PA(18:3(6Z,9Z,12Z)/20:5(7Z,9Z,11E,13E,17Z)-3OH(5,6,15)); PA(18:3(6Z,9Z,12Z)/22:0); PA(18:3(6Z,9Z,12Z)/22:1(13Z)); PA(18:3(6Z,9Z,12Z)/22:2(13Z,16Z)); PA(18:3(6Z,9Z,12Z)/22:4(7Z,10Z,13Z,16Z)); PA(18:3(6Z,9Z,12Z)/22:5(4Z,7Z,10Z,13Z,16Z)); PA(18:3(6Z,9Z,12Z)/22:5(4Z,7Z,10Z,13Z,19Z)-O(16,17)); PA(18:3(6Z,9Z,12Z)/22:5(7Z,10Z,13Z,16Z,19Z)); PA(18:3(6Z,9Z,12Z)/22:6(4Z,7Z,10Z,12E,16Z,19Z)-OH(14)); PA(18:3(6Z,9Z,12Z)/22:6(4Z,7Z,10Z,13E,15E,19Z)-OH(17)); PA(18:3(6Z,9Z,12Z)/22:6(4Z,7Z,10Z,13Z,16Z,19Z)); PA(18:3(6Z,9Z,12Z)/22:6(4Z,7Z,11E,13Z,15E,19Z)-2OH(10S,17)); PA(18:3(6Z,9Z,12Z)/22:6(4Z,8Z,10Z,13Z,16Z,19Z)-OH(7)); PA(18:3(6Z,9Z,12Z)/22:6(5Z,7Z,10Z,13Z,16Z,19Z)-OH(4)); PA(18:3(6Z,9Z,12Z)/22:6(5Z,8E,10Z,13Z,15E,19Z)-2OH(7S, 17S)); PA(18:3(6Z,9Z,12Z)/24:0); PA(18:3(6Z,9Z,12Z)/24:1(15Z)); PA(18:3(6Z,9Z,12Z)/5-iso PGF2VI); PA(18:3(6Z,9Z,12Z)/6 keto-PGF1alpha); PA(18:3(6Z,9Z,12Z)/LTE4); PA(18:3(6Z,9Z,12Z)/PGD1); PA(18:3(6Z,9Z,12Z)/PGD2); PA(18:3(6Z,9Z,12Z)/PGE1); PA(18:3(6Z,9Z,12Z)/PGE2); PA(18:3(6Z,9Z,12Z)/PGF1alpha); PA(18:3(6Z,9Z,12Z)/PGF2alpha); PA(18:3(6Z,9Z,12Z)/PGJ2); PA(18:3(6Z,9Z,12Z)/TXB2); PA(18:3(9,11,15)-OH(13)/10:0); PA(18:3(9,11,15)-OH(13)/12:0); PA(18:3(9,11,15)-OH(13)/13:0); PA(18:3(9,11,15)-OH(13)/14:0); PA(18:3(9,11,15)-OH(13)/14:1(9Z)); PA(18:3(9,11,15)-OH(13)/15:0); PA(18:3(9,11,15)-OH(13)/16:0); PA(18:3(9,11,15)-OH(13)/16:1(9Z)); PA(18:3(9,11,15)-OH(13)/17:0); PA(18:3(9,11,15)-OH(13)/18:0); PA(18:3(9,11,15)-OH(13)/18:1(11Z)); PA(18:3(9,11,15)-OH(13)/18:1(9Z)); PA(18:3(9,11,15)-OH(13)/18:2(9Z,11Z)); PA(18:3(9,11,15)-OH(13)/18:2(9Z,12Z)); PA(18:3(9,11,15)-OH(13)/18:3(6Z,9Z,12Z)); PA(18:3(9,11,15)-OH(13)/18:3(9Z,12Z,15Z)); PA(18:3(9,11,15)-OH(13)/18:4(6Z,9Z,12Z,15Z)); PA(18:3(9,11,15)-OH(13)/19:0); PA(18:3(9,11,15)-OH(13)/19:2(10Z,13Z)); PA(18:3(9,11,15)-OH(13)/20:0); PA(18:3(9,11,15)-OH(13)/20:1(11Z)); PA(18:3(9,11,15)-OH(13)/20:2(11Z,14Z)); PA(18:3(9,11,15)-OH(13)/20:3(5Z,8Z,11Z)); PA(18:3(9,11,15)-OH(13)/20:3(8Z,11Z,14Z)); PA(18:3(9,11,15)-OH(13)/20:4(5Z,8Z,11Z,14Z)); PA(18:3(9,11,15)-OH(13)/20:4(8Z,11Z,14Z,17Z)); PA(18:3(9,11,15)-OH(13)/20:5(5Z,8Z,11Z,14Z,17Z)); PA(18:3(9,11,15)-OH(13)/21:0); PA(18:3(9,11,15)-OH(13)/22:0); PA(18:3(9,11,15)-OH(13)/22:1(13Z)); PA(18:3(9,11,15)-OH(13)/22:2(13Z,16Z)); PA(18:3(9,11,15)-OH(13)/22:4(7Z,10Z,13Z,16Z)); PA(18:3(9,11,15)-OH(13)/22:5(4Z,7Z,10Z,13Z,16Z)); PA(18:3(9,11,15)-OH(13)/22:5(7Z,10Z,13Z,16Z,19Z)); PA(18:3(9,11,15)-OH(13)/22:6(4Z,7Z,10Z,13Z,16Z,19Z)); PA(18:3(9,11,15)-OH(13)/24:0); PA(18:3(9,11,15)-OH(13)/24:1(15Z)); PA(18:3(9,11,15)-OH(13)/2:0); PA(18:3(9,11,15)-OH(13)/8:0); PA(18:3(9,11,15)-OH(13)/a-13:0); PA(18:3(9,11,15)-OH(13)/a-15:0); PA(18:3(9,11,15)-OH(13)/a-17:0); PA(18:3(9,11,15)-OH(13)/a-21:0); PA(18:3(9,11,15)-OH(13)/a-25:0); PA(18:3(9,11,15)-OH(13)/i-12:0); PA(18:3(9,11,15)-OH(13)/i-13:0); PA(18:3(9,11,15)-OH(13)/i-14:0); PA(18:3(9,11,15)-OH(13)/i-15:0); PA(18:3(9,11,15)-OH(13)/i-16:0); PA(18:3(9,11,15)-OH(13)/i-17:0); PA(18:3(9,11,15)-OH(13)/i-18:0); PA(18:3(9,11,15)-OH(13)/i-19:0); PA(18:3(9,11,15)-OH(13)/i-20:0); PA(18:3(9,11,15)-OH(13)/i-21:0); PA(18:3(9,11,15)-OH(13)/i-22:0); PA(18:3(9,11,15)-OH(13)/i-24:0); PA(18:3(9,11,15)-OH(13)/P-16:0); PA(18:3(9Z,12Z,15Z)/14:0); PA(18:3(9Z,12Z,15Z)/14:1(9Z)); PA(18:3(9Z,12Z,15Z)/15:0); PA(18:3(9Z,12Z,15Z)/16:0); PA(18:3(9Z,12Z,15Z)/16:1(9Z)); PA(18:3(9Z,12Z,15Z)/18:0); PA(18:3(9Z,12Z,15Z)/18:1(11Z)); PA(18:3(9Z,12Z,15Z)/18:1(12Z)-2OH(9,10)); PA(18:3(9Z,12Z,15Z)/18:1(12Z)-O(9S,10R)); PA(18:3(9Z,12Z,15Z)/18:1(9Z)); PA(18:3(9Z,12Z,15Z)/18:1(9Z)-O(12,13)); PA(18:3(9Z,12Z,15Z)/18:2(10E,12Z)+=O(9)); PA(18:3(9Z,12Z,15Z)/18:2(9Z,11E)+=O(13)); PA(18:3(9Z,12Z,15Z)/18:2(9Z,12Z)); PA(18:3(9Z,12Z,15Z)/18:3(10,12,15)-OH(9)); PA(18:3(9Z,12Z,15Z)/18:3(6Z,9Z,12Z)); PA(18:3(9Z,12Z,15Z)/18:3(9,11,15)-OH(13)); PA(18:3(9Z,12Z,15Z)/18:3(9Z,12Z,15Z)); PA(18:3(9Z,12Z,15Z)/18:4(6Z,9Z,12Z,15Z)); PA(18:3(9Z,12Z,15Z)/20:0); PA(18:3(9Z,12Z,15Z)/20:1(11Z)); PA(18:3(9Z,12Z,15Z)/20:2(11Z,14Z)); PA(18:3(9Z,12Z,15Z)/20:3(5Z,11Z,14Z)-O(8,9)); PA(18:3(9Z,12Z,15Z)/20:3(5Z,8Z,11Z)); PA(18:3(9Z,12Z,15Z)/20:3(5Z,8Z,11Z)-O(14R,15S)); PA(18:3(9Z,12Z,15Z)/20:3(5Z,8Z,14Z)-O(11S,12R)); PA(18:3(9Z,12Z,15Z)/20:3(6,8,11)-OH(5)); PA(18:3(9Z,12Z,15Z)/20:3(8Z,11Z,14Z)); PA(18:3(9Z,12Z,15Z)/20:3(8Z,11Z,14Z)-2OH(5,6)); PA(18:3(9Z,12Z,15Z)/20:3(8Z,11Z,14Z)-O(5,6)); PA(18:3(9Z,12Z,15Z)/20:4(5E,8Z,12Z,14Z)-OH(11R)); PA(18:3(9Z,12Z,15Z)/20:4(5Z,7E,11Z,14Z)-OH(9)); PA(18:3(9Z,12Z,15Z)/20:4(5Z,8Z,10E,14Z)-OH(12S)); PA(18:3(9Z,12Z,15Z)/20:4(5Z,8Z,11Z,13E)+=O(15)); PA(18:3(9Z,12Z,15Z)/20:4(5Z,8Z,11Z,13E)-OH(15S)); PA(18:3(9Z,12Z,15Z)/20:4(5Z,8Z,11Z,14Z)); PA(18:3(9Z,12Z,15Z)/20:4(5Z,8Z,11Z,14Z)-OH(16R)); PA(18:3(9Z,12Z,15Z)/20:4(5Z,8Z,11Z,14Z)-OH(17)); PA(18:3(9Z,12Z,15Z)/20:4(5Z,8Z,11Z,14Z)-OH(18R)); PA(18:3(9Z,12Z,15Z)/20:4(5Z,8Z,11Z,14Z)-OH(19S)); PA(18:3(9Z,12Z,15Z)/20:4(5Z,8Z,11Z,14Z)-OH(20)); PA(18:3(9Z,12Z,15Z)/20:4(6E,8Z,11Z,13E)-2OH(5S,15S)); PA(18:3(9Z,12Z,15Z)/20:4(6E,8Z,11Z,14Z)+=O(5)); PA(18:3(9Z,12Z,15Z)/20:4(6E,8Z,11Z,14Z)-OH(5S)); PA(18:3(9Z,12Z,15Z)/20:4(6Z,8E,10E,14Z)-2OH(5S,12R)); PA(18:3(9Z,12Z,15Z)/20:4(7E,9E,11Z,13E)-3OH(5S,6R,15S)); PA(18:3(9Z,12Z,15Z)/20:4(8Z,11Z,14Z,17Z)); PA(18:3(9Z,12Z,15Z)/20:4(8Z,11Z,14Z,17Z)-2OH(5S,6R)); PA(18:3(9Z,12Z,15Z)/20:5(5Z,8Z,10E,14Z,17Z)-OH(12)); PA(18:3(9Z,12Z,15Z)/20:5(5Z,8Z,11Z,14Z,16E)-OH(18)); PA(18:3(9Z,12Z,15Z)/20:5(5Z,8Z,11Z,14Z,16E)-OH(18R)); PA(18:3(9Z,12Z,15Z)/20:5(5Z,8Z,11Z,14Z,17Z)); PA(18:3(9Z,12Z,15Z)/20:5(6E,8Z,11Z,14Z,17Z)-OH(5)); PA(18:3(9Z,12Z,15Z)/20:5(7Z,9Z,11E,13E,17Z)-3OH(5,6,15)); PA(18:3(9Z,12Z,15Z)/22:0); PA(18:3(9Z,12Z,15Z)/22:1(13Z)); PA(18:3(9Z,12Z,15Z)/22:2(13Z,16Z)); PA(18:3(9Z,12Z,15Z)/22:4(7Z,10Z,13Z,16Z)); PA(18:3(9Z,12Z,15Z)/22:5(4Z,7Z,10Z,13Z,16Z)); PA(18:3(9Z,12Z,15Z)/22:5(4Z,7Z,10Z,13Z,19Z)-O(16,17)); PA(18:3(9Z,12Z,15Z)/22:5(7Z,10Z,13Z,16Z,19Z)); PA(18:3(9Z,12Z,15Z)/22:6(4Z,7Z,10Z,12E,16Z,19Z)-OH(14)); PA(18:3(9Z,12Z,15Z)/22:6(4Z,7Z,10Z,13E,15E,19Z)-OH(17)); PA(18:3(9Z,12Z,15Z)/22:6(4Z,7Z,10Z,13Z,16Z,19Z)); PA(18:3(9Z,12Z,15Z)/22:6(4Z,7Z,11E,13Z,15E,19Z)-2OH(10S,17)); PA(18:3(9Z,12Z,15Z)/22:6(4Z,8Z,10Z,13Z,16Z,19Z)-OH(7)); PA(18:3(9Z,12Z,15Z)/22:6(5Z,7Z,10Z,13Z,16Z,19Z)-OH(4)); PA(18:3(9Z,12Z,15Z)/22:6(5Z,8E,10Z,13Z,15E,19Z)-2OH(7S, 17S)); PA(18:3(9Z,12Z,15Z)/24:0); PA(18:3(9Z,12Z,15Z)/24:1(15Z)); PA(18:3(9Z,12Z,15Z)/5-iso PGF2VI); PA(18:3(9Z,12Z,15Z)/6 keto-PGF1alpha); PA(18:3(9Z,12Z,15Z)/LTE4); PA(18:3(9Z,12Z,15Z)/PGD1); PA(18:3(9Z,12Z,15Z)/PGD2); PA(18:3(9Z,12Z,15Z)/PGE1); PA(18:3(9Z,12Z,15Z)/PGE2); PA(18:3(9Z,12Z,15Z)/PGF1alpha); PA(18:3(9Z,12Z,15Z)/PGF2alpha); PA(18:3(9Z,12Z,15Z)/PGJ2); PA(18:3(9Z,12Z,15Z)/TXB2); PA(18:4(6Z,9Z,12Z,15Z)/14:0); PA(18:4(6Z,9Z,12Z,15Z)/14:1(9Z)); PA(18:4(6Z,9Z,12Z,15Z)/15:0); PA(18:4(6Z,9Z,12Z,15Z)/16:0); PA(18:4(6Z,9Z,12Z,15Z)/16:1(9Z)); PA(18:4(6Z,9Z,12Z,15Z)/18:0); PA(18:4(6Z,9Z,12Z,15Z)/18:1(11Z)); PA(18:4(6Z,9Z,12Z,15Z)/18:1(12Z)-2OH(9,10)); PA(18:4(6Z,9Z,12Z,15Z)/18:1(12Z)-O(9S,10R)); PA(18:4(6Z,9Z,12Z,15Z)/18:1(9Z)); PA(18:4(6Z,9Z,12Z,15Z)/18:1(9Z)-O(12,13)); PA(18:4(6Z,9Z,12Z,15Z)/18:2(10E,12Z)+=O(9)); PA(18:4(6Z,9Z,12Z,15Z)/18:2(9Z,11E)+=O(13)); PA(18:4(6Z,9Z,12Z,15Z)/18:2(9Z,12Z)); PA(18:4(6Z,9Z,12Z,15Z)/18:3(10,12,15)-OH(9)); PA(18:4(6Z,9Z,12Z,15Z)/18:3(6Z,9Z,12Z)); PA(18:4(6Z,9Z,12Z,15Z)/18:3(9,11,15)-OH(13)); PA(18:4(6Z,9Z,12Z,15Z)/18:3(9Z,12Z,15Z)); PA(18:4(6Z,9Z,12Z,15Z)/18:4(6Z,9Z,12Z,15Z)); PA(18:4(6Z,9Z,12Z,15Z)/20:0); PA(18:4(6Z,9Z,12Z,15Z)/20:1(11Z)); PA(18:4(6Z,9Z,12Z,15Z)/20:2(11Z,14Z)); PA(18:4(6Z,9Z,12Z,15Z)/20:3(5Z,11Z,14Z)-O(8,9)); PA(18:4(6Z,9Z,12Z,15Z)/20:3(5Z,8Z,11Z)); PA(18:4(6Z,9Z,12Z,15Z)/20:3(5Z,8Z,11Z)-O(14R,15S)); PA(18:4(6Z,9Z,12Z,15Z)/20:3(5Z,8Z,14Z)-O(11S,12R)); PA(18:4(6Z,9Z,12Z,15Z)/20:3(6,8,11)-OH(5)); PA(18:4(6Z,9Z,12Z,15Z)/20:3(8Z,11Z,14Z)); PA(18:4(6Z,9Z,12Z,15Z)/20:3(8Z,11Z,14Z)-2OH(5,6)); PA(18:4(6Z,9Z,12Z,15Z)/20:3(8Z,11Z,14Z)-O(5,6)); PA(18:4(6Z,9Z,12Z,15Z)/20:4(5E,8Z,12Z,14Z)-OH(11R)); PA(18:4(6Z,9Z,12Z,15Z)/20:4(5Z,7E,11Z,14Z)-OH(9)); PA(18:4(6Z,9Z,12Z,15Z)/20:4(5Z,8Z,10E,14Z)-OH(12S)); PA(18:4(6Z,9Z,12Z,15Z)/20:4(5Z,8Z,11Z,13E)+=O(15)); PA(18:4(6Z,9Z,12Z,15Z)/20:4(5Z,8Z,11Z,13E)-OH(15S)); PA(18:4(6Z,9Z,12Z,15Z)/20:4(5Z,8Z,11Z,14Z)); PA(18:4(6Z,9Z,12Z,15Z)/20:4(5Z,8Z,11Z,14Z)-OH(16R)); PA(18:4(6Z,9Z,12Z,15Z)/20:4(5Z,8Z,11Z,14Z)-OH(17)); PA(18:4(6Z,9Z,12Z,15Z)/20:4(5Z,8Z,11Z,14Z)-OH(18R)); PA(18:4(6Z,9Z,12Z,15Z)/20:4(5Z,8Z,11Z,14Z)-OH(19S)); PA(18:4(6Z,9Z,12Z,15Z)/20:4(5Z,8Z,11Z,14Z)-OH(20)); PA(18:4(6Z,9Z,12Z,15Z)/20:4(6E,8Z,11Z,13E)-2OH(5S,15S)); PA(18:4(6Z,9Z,12Z,15Z)/20:4(6E,8Z,11Z,14Z)+=O(5)); PA(18:4(6Z,9Z,12Z,15Z)/20:4(6E,8Z,11Z,14Z)-OH(5S)); PA(18:4(6Z,9Z,12Z,15Z)/20:4(6Z,8E,10E,14Z)-2OH(5S,12R)); PA(18:4(6Z,9Z,12Z,15Z)/20:4(7E,9E,11Z,13E)-3OH(5S,6R,15S)); PA(18:4(6Z,9Z,12Z,15Z)/20:4(8Z,11Z,14Z,17Z)); PA(18:4(6Z,9Z,12Z,15Z)/20:4(8Z,11Z,14Z,17Z)-2OH(5S,6R)); PA(18:4(6Z,9Z,12Z,15Z)/20:5(5Z,8Z,10E,14Z,17Z)-OH(12)); PA(18:4(6Z,9Z,12Z,15Z)/20:5(5Z,8Z,11Z,14Z,16E)-OH(18)); PA(18:4(6Z,9Z,12Z,15Z)/20:5(5Z,8Z,11Z,14Z,16E)-OH(18R)); PA(18:4(6Z,9Z,12Z,15Z)/20:5(5Z,8Z,11Z,14Z,17Z)); PA(18:4(6Z,9Z,12Z,15Z)/20:5(6E,8Z,11Z,14Z,17Z)-OH(5)); PA(18:4(6Z,9Z,12Z,15Z)/20:5(7Z,9Z,11E,13E,17Z)-3OH(5,6,15)); PA(18:4(6Z,9Z,12Z,15Z)/22:0); PA(18:4(6Z,9Z,12Z,15Z)/22:1(13Z)); PA(18:4(6Z,9Z,12Z,15Z)/22:2(13Z,16Z)); PA(18:4(6Z,9Z,12Z,15Z)/22:4(7Z,10Z,13Z,16Z)); PA(18:4(6Z,9Z,12Z,15Z)/22:5(4Z,7Z,10Z,13Z,16Z)); PA(18:4(6Z,9Z,12Z,15Z)/22:5(4Z,7Z,10Z,13Z,19Z)-O(16,17)); PA(18:4(6Z,9Z,12Z,15Z)/22:5(7Z,10Z,13Z,16Z,19Z)); PA(18:4(6Z,9Z,12Z,15Z)/22:6(4Z,7Z,10Z,12E,16Z,19Z)-OH(14)); PA(18:4(6Z,9Z,12Z,15Z)/22:6(4Z,7Z,10Z,13E,15E,19Z)-OH(17)); PA(18:4(6Z,9Z,12Z,15Z)/22:6(4Z,7Z,10Z,13Z,16Z,19Z)); PA(18:4(6Z,9Z,12Z,15Z)/22:6(4Z,7Z,11E,13Z,15E,19Z)-2OH(10S,17)); PA(18:4(6Z,9Z,12Z,15Z)/22:6(4Z,8Z,10Z,13Z,16Z,19Z)-OH(7)); PA(18:4(6Z,9Z,12Z,15Z)/22:6(5Z,7Z,10Z,13Z,16Z,19Z)-OH(4)); PA(18:4(6Z,9Z,12Z,15Z)/22:6(5Z,8E,10Z,13Z,15E,19Z)-2OH(7S, 17S)); PA(18:4(6Z,9Z,12Z,15Z)/24:0); PA(18:4(6Z,9Z,12Z,15Z)/24:1(15Z)); PA(18:4(6Z,9Z,12Z,15Z)/5-iso PGF2VI); PA(18:4(6Z,9Z,12Z,15Z)/6 keto-PGF1alpha); PA(18:4(6Z,9Z,12Z,15Z)/LTE4); PA(18:4(6Z,9Z,12Z,15Z)/PGD1); PA(18:4(6Z,9Z,12Z,15Z)/PGD2); PA(18:4(6Z,9Z,12Z,15Z)/PGE1); PA(18:4(6Z,9Z,12Z,15Z)/PGE2); PA(18:4(6Z,9Z,12Z,15Z)/PGF1alpha); PA(18:4(6Z,9Z,12Z,15Z)/PGF2alpha); PA(18:4(6Z,9Z,12Z,15Z)/PGJ2); PA(18:4(6Z,9Z,12Z,15Z)/TXB2); PA(19:0/18:1(12Z)-2OH(9,10)); PA(19:0/18:1(12Z)-O(9S,10R)); PA(19:0/18:1(9Z)-O(12,13)); PA(19:0/18:2(10E,12Z)+=O(9)); PA(19:0/18:2(9Z,11E)+=O(13)); PA(19:0/18:3(10,12,15)-OH(9)); PA(19:0/18:3(9,11,15)-OH(13)); PA(19:0/19:0); PA(19:0/20:0); PA(19:0/20:3(5Z,11Z,14Z)-O(8,9)); PA(19:0/20:3(5Z,8Z,11Z)-O(14R,15S)); PA(19:0/20:3(5Z,8Z,14Z)-O(11S,12R)); PA(19:0/20:3(6,8,11)-OH(5)); PA(19:0/20:3(8Z,11Z,14Z)-2OH(5,6)); PA(19:0/20:3(8Z,11Z,14Z)-O(5,6)); PA(19:0/20:4(5E,8Z,12Z,14Z)-OH(11R)); PA(19:0/20:4(5Z,7E,11Z,14Z)-OH(9)); PA(19:0/20:4(5Z,8Z,10E,14Z)-OH(12S)); PA(19:0/20:4(5Z,8Z,11Z,13E)+=O(15)); PA(19:0/20:4(5Z,8Z,11Z,13E)-OH(15S)); PA(19:0/20:4(5Z,8Z,11Z,14Z)-OH(16R)); PA(19:0/20:4(5Z,8Z,11Z,14Z)-OH(17)); PA(19:0/20:4(5Z,8Z,11Z,14Z)-OH(18R)); PA(19:0/20:4(5Z,8Z,11Z,14Z)-OH(19S)); PA(19:0/20:4(5Z,8Z,11Z,14Z)-OH(20)); PA(19:0/20:4(6E,8Z,11Z,13E)-2OH(5S,15S)); PA(19:0/20:4(6E,8Z,11Z,14Z)+=O(5)); PA(19:0/20:4(6E,8Z,11Z,14Z)-OH(5S)); PA(19:0/20:4(6Z,8E,10E,14Z)-2OH(5S,12R)); PA(19:0/20:4(7E,9E,11Z,13E)-3OH(5S,6R,15S)); PA(19:0/20:4(8Z,11Z,14Z,17Z)-2OH(5S,6R)); PA(19:0/20:5(5Z,8Z,10E,14Z,17Z)-OH(12)); PA(19:0/20:5(5Z,8Z,11Z,14Z,16E)-OH(18)); PA(19:0/20:5(5Z,8Z,11Z,14Z,16E)-OH(18R)); PA(19:0/20:5(6E,8Z,11Z,14Z,17Z)-OH(5)); PA(19:0/20:5(7Z,9Z,11E,13E,17Z)-3OH(5,6,15)); PA(19:0/21:0); PA(19:0/22:0); PA(19:0/22:5(4Z,7Z,10Z,13Z,19Z)-O(16,17)); PA(19:0/22:6(4Z,7Z,10Z,12E,16Z,19Z)-OH(14)); PA(19:0/22:6(4Z,7Z,10Z,13E,15E,19Z)-OH(17)); PA(19:0/22:6(4Z,7Z,11E,13Z,15E,19Z)-2OH(10S,17)); PA(19:0/22:6(4Z,8Z,10Z,13Z,16Z,19Z)-OH(7)); PA(19:0/22:6(5Z,7Z,10Z,13Z,16Z,19Z)-OH(4)); PA(19:0/22:6(5Z,8E,10Z,13Z,15E,19Z)-2OH(7S, 17S)); PA(19:0/5-iso PGF2VI); PA(19:0/6 keto-PGF1alpha); PA(19:0/a-21:0); PA(19:0/a-25:0); PA(19:0/i-20:0); PA(19:0/i-21:0); PA(19:0/i-22:0); PA(19:0/i-24:0); PA(19:0/LTE4); PA(19:0/PGD1); PA(19:0/PGD2); PA(19:0/PGE1); PA(19:0/PGE2); PA(19:0/PGF1alpha); PA(19:0/PGF2alpha); PA(19:0/PGJ2); PA(19:0/TXB2); PA(19:2(10Z,13Z)/18:1(12Z)-2OH(9,10)); PA(19:2(10Z,13Z)/18:1(12Z)-O(9S,10R)); PA(19:2(10Z,13Z)/18:1(9Z)-O(12,13)); PA(19:2(10Z,13Z)/18:2(10E,12Z)+=O(9)); PA(19:2(10Z,13Z)/18:2(9Z,11E)+=O(13)); PA(19:2(10Z,13Z)/18:3(10,12,15)-OH(9)); PA(19:2(10Z,13Z)/18:3(9,11,15)-OH(13)); PA(19:2(10Z,13Z)/20:3(5Z,11Z,14Z)-O(8,9)); PA(19:2(10Z,13Z)/20:3(5Z,8Z,11Z)-O(14R,15S)); PA(19:2(10Z,13Z)/20:3(5Z,8Z,14Z)-O(11S,12R)); PA(19:2(10Z,13Z)/20:3(6,8,11)-OH(5)); PA(19:2(10Z,13Z)/20:3(8Z,11Z,14Z)-2OH(5,6)); PA(19:2(10Z,13Z)/20:3(8Z,11Z,14Z)-O(5,6)); PA(19:2(10Z,13Z)/20:4(5E,8Z,12Z,14Z)-OH(11R)); PA(19:2(10Z,13Z)/20:4(5Z,7E,11Z,14Z)-OH(9)); PA(19:2(10Z,13Z)/20:4(5Z,8Z,10E,14Z)-OH(12S)); PA(19:2(10Z,13Z)/20:4(5Z,8Z,11Z,13E)+=O(15)); PA(19:2(10Z,13Z)/20:4(5Z,8Z,11Z,13E)-OH(15S)); PA(19:2(10Z,13Z)/20:4(5Z,8Z,11Z,14Z)-OH(16R)); PA(19:2(10Z,13Z)/20:4(5Z,8Z,11Z,14Z)-OH(17)); PA(19:2(10Z,13Z)/20:4(5Z,8Z,11Z,14Z)-OH(18R)); PA(19:2(10Z,13Z)/20:4(5Z,8Z,11Z,14Z)-OH(19S)); PA(19:2(10Z,13Z)/20:4(5Z,8Z,11Z,14Z)-OH(20)); PA(19:2(10Z,13Z)/20:4(6E,8Z,11Z,13E)-2OH(5S,15S)); PA(19:2(10Z,13Z)/20:4(6E,8Z,11Z,14Z)+=O(5)); PA(19:2(10Z,13Z)/20:4(6E,8Z,11Z,14Z)-OH(5S)); PA(19:2(10Z,13Z)/20:4(6Z,8E,10E,14Z)-2OH(5S,12R)); PA(19:2(10Z,13Z)/20:4(7E,9E,11Z,13E)-3OH(5S,6R,15S)); PA(19:2(10Z,13Z)/20:4(8Z,11Z,14Z,17Z)-2OH(5S,6R)); PA(19:2(10Z,13Z)/20:5(5Z,8Z,10E,14Z,17Z)-OH(12)); PA(19:2(10Z,13Z)/20:5(5Z,8Z,11Z,14Z,16E)-OH(18)); PA(19:2(10Z,13Z)/20:5(5Z,8Z,11Z,14Z,16E)-OH(18R)); PA(19:2(10Z,13Z)/20:5(6E,8Z,11Z,14Z,17Z)-OH(5)); PA(19:2(10Z,13Z)/20:5(7Z,9Z,11E,13E,17Z)-3OH(5,6,15)); PA(19:2(10Z,13Z)/22:5(4Z,7Z,10Z,13Z,19Z)-O(16,17)); PA(19:2(10Z,13Z)/22:6(4Z,7Z,10Z,12E,16Z,19Z)-OH(14)); PA(19:2(10Z,13Z)/22:6(4Z,7Z,10Z,13E,15E,19Z)-OH(17)); PA(19:2(10Z,13Z)/22:6(4Z,7Z,11E,13Z,15E,19Z)-2OH(10S,17)); PA(19:2(10Z,13Z)/22:6(4Z,8Z,10Z,13Z,16Z,19Z)-OH(7)); PA(19:2(10Z,13Z)/22:6(5Z,7Z,10Z,13Z,16Z,19Z)-OH(4)); PA(19:2(10Z,13Z)/22:6(5Z,8E,10Z,13Z,15E,19Z)-2OH(7S, 17S)); PA(19:2(10Z,13Z)/5-iso PGF2VI); PA(19:2(10Z,13Z)/6 keto-PGF1alpha); PA(19:2(10Z,13Z)/LTE4); PA(19:2(10Z,13Z)/PGD1); PA(19:2(10Z,13Z)/PGD2); PA(19:2(10Z,13Z)/PGE1); PA(19:2(10Z,13Z)/PGE2); PA(19:2(10Z,13Z)/PGF1alpha); PA(19:2(10Z,13Z)/PGF2alpha); PA(19:2(10Z,13Z)/PGJ2); PA(19:2(10Z,13Z)/TXB2); PA(20:0/10:0); PA(20:0/12:0); PA(20:0/13:0); PA(20:0/14:0); PA(20:0/14:1(9Z)); PA(20:0/15:0); PA(20:0/16:0); PA(20:0/16:1(9Z)); PA(20:0/17:0); PA(20:0/18:0); PA(20:0/18:1(11Z)); PA(20:0/18:1(12Z)-2OH(9,10)); PA(20:0/18:1(12Z)-O(9S,10R)); PA(20:0/18:1(9Z)); PA(20:0/18:1(9Z)-O(12,13)); PA(20:0/18:2(10E,12Z)+=O(9)); PA(20:0/18:2(9Z,11E)+=O(13)); PA(20:0/18:2(9Z,12Z)); PA(20:0/18:3(10,12,15)-OH(9)); PA(20:0/18:3(6Z,9Z,12Z)); PA(20:0/18:3(9,11,15)-OH(13)); PA(20:0/18:3(9Z,12Z,15Z)); PA(20:0/18:4(6Z,9Z,12Z,15Z)); PA(20:0/19:0); PA(20:0/20:0); PA(20:0/20:1(11Z)); PA(20:0/20:2(11Z,14Z)); PA(20:0/20:3(5Z,11Z,14Z)-O(8,9)); PA(20:0/20:3(5Z,8Z,11Z)); PA(20:0/20:3(5Z,8Z,11Z)-O(14R,15S)); PA(20:0/20:3(5Z,8Z,14Z)-O(11S,12R)); PA(20:0/20:3(6,8,11)-OH(5)); PA(20:0/20:3(8Z,11Z,14Z)); PA(20:0/20:3(8Z,11Z,14Z)-2OH(5,6)); PA(20:0/20:3(8Z,11Z,14Z)-O(5,6)); PA(20:0/20:4(5E,8Z,12Z,14Z)-OH(11R)); PA(20:0/20:4(5Z,7E,11Z,14Z)-OH(9)); PA(20:0/20:4(5Z,8Z,10E,14Z)-OH(12S)); PA(20:0/20:4(5Z,8Z,11Z,13E)+=O(15)); PA(20:0/20:4(5Z,8Z,11Z,13E)-OH(15S)); PA(20:0/20:4(5Z,8Z,11Z,14Z)); PA(20:0/20:4(5Z,8Z,11Z,14Z)-OH(16R)); PA(20:0/20:4(5Z,8Z,11Z,14Z)-OH(17)); PA(20:0/20:4(5Z,8Z,11Z,14Z)-OH(18R)); PA(20:0/20:4(5Z,8Z,11Z,14Z)-OH(19S)); PA(20:0/20:4(5Z,8Z,11Z,14Z)-OH(20)); PA(20:0/20:4(6E,8Z,11Z,13E)-2OH(5S,15S)); PA(20:0/20:4(6E,8Z,11Z,14Z)+=O(5)); PA(20:0/20:4(6E,8Z,11Z,14Z)-OH(5S)); PA(20:0/20:4(6Z,8E,10E,14Z)-2OH(5S,12R)); PA(20:0/20:4(7E,9E,11Z,13E)-3OH(5S,6R,15S)); PA(20:0/20:4(8Z,11Z,14Z,17Z)); PA(20:0/20:4(8Z,11Z,14Z,17Z)-2OH(5S,6R)); PA(20:0/20:5(5Z,8Z,10E,14Z,17Z)-OH(12)); PA(20:0/20:5(5Z,8Z,11Z,14Z,16E)-OH(18)); PA(20:0/20:5(5Z,8Z,11Z,14Z,16E)-OH(18R)); PA(20:0/20:5(5Z,8Z,11Z,14Z,17Z)); PA(20:0/20:5(6E,8Z,11Z,14Z,17Z)-OH(5)); PA(20:0/20:5(7Z,9Z,11E,13E,17Z)-3OH(5,6,15)); PA(20:0/21:0); PA(20:0/22:0); PA(20:0/22:1(13Z)); PA(20:0/22:2(13Z,16Z)); PA(20:0/22:4(7Z,10Z,13Z,16Z)); PA(20:0/22:5(4Z,7Z,10Z,13Z,16Z)); PA(20:0/22:5(4Z,7Z,10Z,13Z,19Z)-O(16,17)); PA(20:0/22:5(7Z,10Z,13Z,16Z,19Z)); PA(20:0/22:6(4Z,7Z,10Z,12E,16Z,19Z)-OH(14)); PA(20:0/22:6(4Z,7Z,10Z,13E,15E,19Z)-OH(17)); PA(20:0/22:6(4Z,7Z,10Z,13Z,16Z,19Z)); PA(20:0/22:6(4Z,7Z,11E,13Z,15E,19Z)-2OH(10S,17)); PA(20:0/22:6(4Z,8Z,10Z,13Z,16Z,19Z)-OH(7)); PA(20:0/22:6(5Z,7Z,10Z,13Z,16Z,19Z)-OH(4)); PA(20:0/22:6(5Z,8E,10Z,13Z,15E,19Z)-2OH(7S, 17S)); PA(20:0/24:0); PA(20:0/24:1(15Z)); PA(20:0/5-iso PGF2VI); PA(20:0/6 keto-PGF1alpha); PA(20:0/8:0); PA(20:0/a-13:0); PA(20:0/a-15:0); PA(20:0/a-17:0); PA(20:0/a-21:0); PA(20:0/a-25:0); PA(20:0/i-12:0); PA(20:0/i-13:0); PA(20:0/i-14:0); PA(20:0/i-15:0); PA(20:0/i-16:0); PA(20:0/i-17:0); PA(20:0/i-18:0); PA(20:0/i-19:0); PA(20:0/i-20:0); PA(20:0/i-21:0); PA(20:0/i-22:0); PA(20:0/i-24:0); PA(20:0/LTE4); PA(20:0/PGD1); PA(20:0/PGD2); PA(20:0/PGE1); PA(20:0/PGE2); PA(20:0/PGF1alpha); PA(20:0/PGF2alpha); PA(20:0/PGJ2); PA(20:0/TXB2); PA(20:1(11Z)/14:0); PA(20:1(11Z)/14:1(9Z)); PA(20:1(11Z)/15:0); PA(20:1(11Z)/16:0); PA(20:1(11Z)/16:1(9Z)); PA(20:1(11Z)/18:0); PA(20:1(11Z)/18:1(11Z)); PA(20:1(11Z)/18:1(12Z)-2OH(9,10)); PA(20:1(11Z)/18:1(12Z)-O(9S,10R)); PA(20:1(11Z)/18:1(9Z)); PA(20:1(11Z)/18:1(9Z)-O(12,13)); PA(20:1(11Z)/18:2(10E,12Z)+=O(9)); PA(20:1(11Z)/18:2(9Z,11E)+=O(13)); PA(20:1(11Z)/18:2(9Z,12Z)); PA(20:1(11Z)/18:3(10,12,15)-OH(9)); PA(20:1(11Z)/18:3(6Z,9Z,12Z)); PA(20:1(11Z)/18:3(9,11,15)-OH(13)); PA(20:1(11Z)/18:3(9Z,12Z,15Z)); PA(20:1(11Z)/18:4(6Z,9Z,12Z,15Z)); PA(20:1(11Z)/20:0); PA(20:1(11Z)/20:1(11Z)); PA(20:1(11Z)/20:2(11Z,14Z)); PA(20:1(11Z)/20:3(5Z,11Z,14Z)-O(8,9)); PA(20:1(11Z)/20:3(5Z,8Z,11Z)); PA(20:1(11Z)/20:3(5Z,8Z,11Z)-O(14R,15S)); PA(20:1(11Z)/20:3(5Z,8Z,14Z)-O(11S,12R)); PA(20:1(11Z)/20:3(6,8,11)-OH(5)); PA(20:1(11Z)/20:3(8Z,11Z,14Z)); PA(20:1(11Z)/20:3(8Z,11Z,14Z)-2OH(5,6)); PA(20:1(11Z)/20:3(8Z,11Z,14Z)-O(5,6)); PA(20:1(11Z)/20:4(5E,8Z,12Z,14Z)-OH(11R)); PA(20:1(11Z)/20:4(5Z,7E,11Z,14Z)-OH(9)); PA(20:1(11Z)/20:4(5Z,8Z,10E,14Z)-OH(12S)); PA(20:1(11Z)/20:4(5Z,8Z,11Z,13E)+=O(15)); PA(20:1(11Z)/20:4(5Z,8Z,11Z,13E)-OH(15S)); PA(20:1(11Z)/20:4(5Z,8Z,11Z,14Z)); PA(20:1(11Z)/20:4(5Z,8Z,11Z,14Z)-OH(16R)); PA(20:1(11Z)/20:4(5Z,8Z,11Z,14Z)-OH(17)); PA(20:1(11Z)/20:4(5Z,8Z,11Z,14Z)-OH(18R)); PA(20:1(11Z)/20:4(5Z,8Z,11Z,14Z)-OH(19S)); PA(20:1(11Z)/20:4(5Z,8Z,11Z,14Z)-OH(20)); PA(20:1(11Z)/20:4(6E,8Z,11Z,13E)-2OH(5S,15S)); PA(20:1(11Z)/20:4(6E,8Z,11Z,14Z)+=O(5)); PA(20:1(11Z)/20:4(6E,8Z,11Z,14Z)-OH(5S)); PA(20:1(11Z)/20:4(6Z,8E,10E,14Z)-2OH(5S,12R)); PA(20:1(11Z)/20:4(7E,9E,11Z,13E)-3OH(5S,6R,15S)); PA(20:1(11Z)/20:4(8Z,11Z,14Z,17Z)); PA(20:1(11Z)/20:4(8Z,11Z,14Z,17Z)-2OH(5S,6R)); PA(20:1(11Z)/20:5(5Z,8Z,10E,14Z,17Z)-OH(12)); PA(20:1(11Z)/20:5(5Z,8Z,11Z,14Z,16E)-OH(18)); PA(20:1(11Z)/20:5(5Z,8Z,11Z,14Z,16E)-OH(18R)); PA(20:1(11Z)/20:5(5Z,8Z,11Z,14Z,17Z)); PA(20:1(11Z)/20:5(6E,8Z,11Z,14Z,17Z)-OH(5)); PA(20:1(11Z)/20:5(7Z,9Z,11E,13E,17Z)-3OH(5,6,15)); PA(20:1(11Z)/22:0); PA(20:1(11Z)/22:1(13Z)); PA(20:1(11Z)/22:2(13Z,16Z)); PA(20:1(11Z)/22:4(7Z,10Z,13Z,16Z)); PA(20:1(11Z)/22:5(4Z,7Z,10Z,13Z,16Z)); PA(20:1(11Z)/22:5(4Z,7Z,10Z,13Z,19Z)-O(16,17)); PA(20:1(11Z)/22:5(7Z,10Z,13Z,16Z,19Z)); PA(20:1(11Z)/22:6(4Z,7Z,10Z,12E,16Z,19Z)-OH(14)); PA(20:1(11Z)/22:6(4Z,7Z,10Z,13E,15E,19Z)-OH(17)); PA(20:1(11Z)/22:6(4Z,7Z,10Z,13Z,16Z,19Z)); PA(20:1(11Z)/22:6(4Z,7Z,11E,13Z,15E,19Z)-2OH(10S,17)); PA(20:1(11Z)/22:6(4Z,8Z,10Z,13Z,16Z,19Z)-OH(7)); PA(20:1(11Z)/22:6(5Z,7Z,10Z,13Z,16Z,19Z)-OH(4)); PA(20:1(11Z)/22:6(5Z,8E,10Z,13Z,15E,19Z)-2OH(7S, 17S)); PA(20:1(11Z)/24:0); PA(20:1(11Z)/24:1(15Z)); PA(20:1(11Z)/5-iso PGF2VI); PA(20:1(11Z)/6 keto-PGF1alpha); PA(20:1(11Z)/LTE4); PA(20:1(11Z)/PGD1); PA(20:1(11Z)/PGD2); PA(20:1(11Z)/PGE1); PA(20:1(11Z)/PGE2); PA(20:1(11Z)/PGF1alpha); PA(20:1(11Z)/PGF2alpha); PA(20:1(11Z)/PGJ2); PA(20:1(11Z)/TXB2); PA(20:2(11Z,14Z)/14:0); PA(20:2(11Z,14Z)/14:1(9Z)); PA(20:2(11Z,14Z)/15:0); PA(20:2(11Z,14Z)/16:0); PA(20:2(11Z,14Z)/16:1(9Z)); PA(20:2(11Z,14Z)/18:0); PA(20:2(11Z,14Z)/18:1(11Z)); PA(20:2(11Z,14Z)/18:1(12Z)-2OH(9,10)); PA(20:2(11Z,14Z)/18:1(12Z)-O(9S,10R)); PA(20:2(11Z,14Z)/18:1(9Z)); PA(20:2(11Z,14Z)/18:1(9Z)-O(12,13)); PA(20:2(11Z,14Z)/18:2(10E,12Z)+=O(9)); PA(20:2(11Z,14Z)/18:2(9Z,11E)+=O(13)); PA(20:2(11Z,14Z)/18:2(9Z,12Z)); PA(20:2(11Z,14Z)/18:3(10,12,15)-OH(9)); PA(20:2(11Z,14Z)/18:3(6Z,9Z,12Z)); PA(20:2(11Z,14Z)/18:3(9,11,15)-OH(13)); PA(20:2(11Z,14Z)/18:3(9Z,12Z,15Z)); PA(20:2(11Z,14Z)/18:4(6Z,9Z,12Z,15Z)); PA(20:2(11Z,14Z)/20:0); PA(20:2(11Z,14Z)/20:1(11Z)); PA(20:2(11Z,14Z)/20:2(11Z,14Z)); PA(20:2(11Z,14Z)/20:3(5Z,11Z,14Z)-O(8,9)); PA(20:2(11Z,14Z)/20:3(5Z,8Z,11Z)); PA(20:2(11Z,14Z)/20:3(5Z,8Z,11Z)-O(14R,15S)); PA(20:2(11Z,14Z)/20:3(5Z,8Z,14Z)-O(11S,12R)); PA(20:2(11Z,14Z)/20:3(6,8,11)-OH(5)); PA(20:2(11Z,14Z)/20:3(8Z,11Z,14Z)); PA(20:2(11Z,14Z)/20:3(8Z,11Z,14Z)-2OH(5,6)); PA(20:2(11Z,14Z)/20:3(8Z,11Z,14Z)-O(5,6)); PA(20:2(11Z,14Z)/20:4(5E,8Z,12Z,14Z)-OH(11R)); PA(20:2(11Z,14Z)/20:4(5Z,7E,11Z,14Z)-OH(9)); PA(20:2(11Z,14Z)/20:4(5Z,8Z,10E,14Z)-OH(12S)); PA(20:2(11Z,14Z)/20:4(5Z,8Z,11Z,13E)+=O(15)); PA(20:2(11Z,14Z)/20:4(5Z,8Z,11Z,13E)-OH(15S)); PA(20:2(11Z,14Z)/20:4(5Z,8Z,11Z,14Z)); PA(20:2(11Z,14Z)/20:4(5Z,8Z,11Z,14Z)-OH(16R)); PA(20:2(11Z,14Z)/20:4(5Z,8Z,11Z,14Z)-OH(17)); PA(20:2(11Z,14Z)/20:4(5Z,8Z,11Z,14Z)-OH(18R)); PA(20:2(11Z,14Z)/20:4(5Z,8Z,11Z,14Z)-OH(19S)); PA(20:2(11Z,14Z)/20:4(5Z,8Z,11Z,14Z)-OH(20)); PA(20:2(11Z,14Z)/20:4(6E,8Z,11Z,13E)-2OH(5S,15S)); PA(20:2(11Z,14Z)/20:4(6E,8Z,11Z,14Z)+=O(5)); PA(20:2(11Z,14Z)/20:4(6E,8Z,11Z,14Z)-OH(5S)); PA(20:2(11Z,14Z)/20:4(6Z,8E,10E,14Z)-2OH(5S,12R)); PA(20:2(11Z,14Z)/20:4(7E,9E,11Z,13E)-3OH(5S,6R,15S)); PA(20:2(11Z,14Z)/20:4(8Z,11Z,14Z,17Z)); PA(20:2(11Z,14Z)/20:4(8Z,11Z,14Z,17Z)-2OH(5S,6R)); PA(20:2(11Z,14Z)/20:5(5Z,8Z,10E,14Z,17Z)-OH(12)); PA(20:2(11Z,14Z)/20:5(5Z,8Z,11Z,14Z,16E)-OH(18)); PA(20:2(11Z,14Z)/20:5(5Z,8Z,11Z,14Z,16E)-OH(18R)); PA(20:2(11Z,14Z)/20:5(5Z,8Z,11Z,14Z,17Z)); PA(20:2(11Z,14Z)/20:5(6E,8Z,11Z,14Z,17Z)-OH(5)); PA(20:2(11Z,14Z)/20:5(7Z,9Z,11E,13E,17Z)-3OH(5,6,15)); PA(20:2(11Z,14Z)/22:0); PA(20:2(11Z,14Z)/22:1(13Z)); PA(20:2(11Z,14Z)/22:2(13Z,16Z)); PA(20:2(11Z,14Z)/22:4(7Z,10Z,13Z,16Z)); PA(20:2(11Z,14Z)/22:5(4Z,7Z,10Z,13Z,16Z)); PA(20:2(11Z,14Z)/22:5(4Z,7Z,10Z,13Z,19Z)-O(16,17)); PA(20:2(11Z,14Z)/22:5(7Z,10Z,13Z,16Z,19Z)); PA(20:2(11Z,14Z)/22:6(4Z,7Z,10Z,12E,16Z,19Z)-OH(14)); PA(20:2(11Z,14Z)/22:6(4Z,7Z,10Z,13E,15E,19Z)-OH(17)); PA(20:2(11Z,14Z)/22:6(4Z,7Z,10Z,13Z,16Z,19Z)); PA(20:2(11Z,14Z)/22:6(4Z,7Z,11E,13Z,15E,19Z)-2OH(10S,17)); PA(20:2(11Z,14Z)/22:6(4Z,8Z,10Z,13Z,16Z,19Z)-OH(7)); PA(20:2(11Z,14Z)/22:6(5Z,7Z,10Z,13Z,16Z,19Z)-OH(4)); PA(20:2(11Z,14Z)/22:6(5Z,8E,10Z,13Z,15E,19Z)-2OH(7S, 17S)); PA(20:2(11Z,14Z)/24:0); PA(20:2(11Z,14Z)/24:1(15Z)); PA(20:2(11Z,14Z)/5-iso PGF2VI); PA(20:2(11Z,14Z)/6 keto-PGF1alpha); PA(20:2(11Z,14Z)/LTE4); PA(20:2(11Z,14Z)/PGD1); PA(20:2(11Z,14Z)/PGD2); PA(20:2(11Z,14Z)/PGE1); PA(20:2(11Z,14Z)/PGE2); PA(20:2(11Z,14Z)/PGF1alpha); PA(20:2(11Z,14Z)/PGF2alpha)

Protein: Probable phospholipid-transporting ATPase VA (gene ATP10A, UniProt O60312, HMDBP01169, locus 15q11.2); also called ATPase class V type 10A, Aminophospholipid translocase VA (part 14 of 22)